A KEGG organism pathway
Organism: Methanosphaera sp. BMS (Prokaryotes > Archaea > Methanobacteriota > Methanosphaera)
Projected from a reference pathway through KEGG orthologs, so not all of it need apply to this organism.
Only part of this genome's gene assignments is listed here.

[Genes]
* AW729_08375: exodeoxyribonuclease III [K01142; EC 3.1.11.2]
* AW729_00060: endonuclease IV [K01151; EC 3.1.21.2]
* AW729_02020: DNA-3-methyladenine glycosylase [K01246; EC 3.2.2.20]
* AW729_02000: uracil-DNA glycosylase [K03648; EC 3.2.2.27]
* AW729_07075: hypothetical protein [K03660; EC 3.2.2.-, 4.2.99.18]
* AW729_10375: flap structure-specific endonuclease [K04799; EC 3.1.-.-]
* AW729_07660: DNA polymerase [K04802]
* AW729_07295: phosphoesterase [K07462; EC 3.1.-.-]
* AW729_09820: single-stranded DNA-binding protein [K07462; EC 3.1.-.-]
* AW729_03795: endonuclease III [K10773; EC 3.2.2.-, 4.2.99.18]

Name of this pathway: Base excision repair - Methanosphaera sp. BMS
KEGG pathway metb03410
Class: Genetic Information Processing > Replication and repair
